Shewanella frigidimarina NCIMB 400 SEED model (ModelSEED/ProjectNotebooks): Cobalamin synthesis
Organism: Shewanella frigidimarina NCIMB 400
6 reactions and 6 genes.

- Nicotinate ribonucleotide + Dimethylbenzimidazole <-> H+ + Niacin + alpha-Ribazole 5'-phosphate in the cytosol. Nicotinate-nucleotide:dimethylbenzimidazole (EC 2.4.2.21), encoded by peg.834.
- H2O + alpha-Ribazole 5'-phosphate -> Phosphate + H+ + alpha-Ribazole in the cytosol. alpha-ribazole 5-phosphate phosphatase (EC 3.1.3.73), encoded by peg.831.
- alpha-Ribazole + Adenosylcobinamide-GDP <-> GMP + Calomide in the cytosol. Adenosylcobalamin 5'-phosphate synthase (EC 2.7.8.26), encoded by peg.835.
- ATP + Cob(I)yrinate diamide <-> Triphosphate + Adenosyl cobyrinate diamide in the cytosol. ATP:cob(I)yrinic acid-a,c-diamide Cobeta-adenosyltransferase (EC 2.5.1.17), encoded by peg.838.
- 4 H2O + 4 ATP + 4 L-Glutamine + Adenosyl cobyrinate diamide <-> 4 ADP + 4 Phosphate + 4 L-Glutamate + 4 H+ + Adenosylcobyric acid in the cytosol. adenosylcobyric acid synthase (glutamine-hydrolysing) (EC 6.3.5.10), encoded by peg.837.
- GTP + H+ + Adenosyl cobinamide phosphate <-> PPi + Adenosylcobinamide-GDP in the cytosol. Adenosyl cobinamide phosphate guanyltransferase (EC 2.7.7.62), encoded by peg.836.